Gut microbiome atlas model msp_1351: Galactose metabolism
Organism: Clostridium celatum (metagenomic species pangenome msp_1351)
21 reactions.
The model file names no subsystems; reactions are grouped by the subsystem or pathway that their identifiers have in BiGG, VMH, KEGG or MetaCyc, so a group may be only a fragment of its pathway.

reaction | equation | compartment | EC | gene rule | PMID
rxn00214: UDPglucose 4-epimerase | UDP-glucose <=> UDP-galactose | cytosol | 5.1.3.2 | - | -
rxn00358: UDP-D-galactopyranose furanomutase | UDP-galactose <=> UDP-D-galacto-1,4-furanose | cytosol | 5.4.99.9 | - | -
rxn00701: UDPglucose:alpha-D-galactose-1-phosphate uridylyltransferase | UDP-glucose + D-Galactose 1-phosphate <=> UDP-galactose + Glucose-1-phosphate | cytosol | 2.7.7.12 | - | -
rxn00819: Galactosylglycerol galactohydrolase | H2O + Galactosylglycerol => Glycerol + Galactose | cytosol | 3.2.1.22 | - | -
rxn00808: ATP:D-galactose 1-phosphotransferase | ATP + Galactose => ADP + D-Galactose 1-phosphate | cytosol | 2.7.1.6 | - | -
rxn00814: D-Galactose:oxygen 6-oxidoreductase | H2O + O2 + Galactose => H2O2 + H+ + D-Galactonate | cytosol | 1.1.3.9 | - | -
rxn00890: 1-alpha-D-Galactosyl-myo-inositol galactohydrolase | H2O + Galactinol => Galactose + L-Inositol | cytosol | 3.2.1.22 | - | -
rxn00977: Epimelibiose galactohydrolase | H2O + Epimelibiose => Galactose + D-Mannose | cytosol | 3.2.1.22 | - | -
rxn02093: Melibiitol galactohydrolase | H2O + Melibiitol => Galactose + Sorbitol | cytosol | 3.2.1.22 | - | -
rxn02314: ATP:D-tagatose-6-phosphate 1-phosphotransferase | ATP + D-Tagatose 6-phosphate => ADP + D-Tagatose 1,6-biphosphate | cytosol | 2.7.1.11, 2.7.1.144, 2.7.1.145, 2.7.1.56 | - | -
rxn00787: D-Tagatose 1,6-bisphosphate triosephosphate lyase | D-Tagatose 1,6-biphosphate <=> Glycerone-phosphate + Glyceraldehyde3-phosphate | cytosol | 4.1.2.40 | - | -
rxn02317: ITP:D-Tagatose 6-phosphate 1-phosphotransferase | ITP + D-Tagatose 6-phosphate <=> IDP + D-Tagatose 1,6-biphosphate | cytosol | 2.7.1.11 | - | -
rxn02315: CTP:D-Tagatose 6-phosphate 1-phosphotransferase | CTP + D-Tagatose 6-phosphate => CDP + D-Tagatose 1,6-biphosphate | cytosol | 2.7.1.11 | - | -
rxn02316: UTP:D-Tagatose 6-phosphate 1-phosphotransferase | UTP + D-Tagatose 6-phosphate => UDP + D-Tagatose 1,6-biphosphate | cytosol | 2.7.1.11 | - | -
rxn02596: a-galactosidase (stachyose) | H2O + Stachyose => Galactose + Melitose | cytosol | 3.2.1.22 | - | -
rxn00818: Raffinose galactohydrolase | H2O + Melitose => Sucrose + Galactose | cytosol | 3.2.1.22 | - | -
rxn00575: alpha-D-Glucoside glucohydrolase | H2O + Sucrose => D-Glucose + D-Fructose | cytosol | 3.2.1.20, 3.2.1.26, 3.2.1.48 | - | -
rxn01737: Raffinose fructohydrolase | H2O + Melitose => D-Fructose + Melibiose | cytosol | 3.2.1.26 | - | -
rxn00817: alpha-D-Glucoside glucohydrolase | H2O + Melibiose => D-Glucose + Galactose | cytosol | 3.2.1.20, 3.2.1.22 | - | -
rxn02597: Stachyose fructohydrolase | H2O + Stachyose => D-Fructose + Manninotriose | cytosol | 3.2.1.26 | - | -
rxn03838 | H2O + Manninotriose => Galactose + Melibiose | cytosol | 3.2.1.22 | - | -